Thiamine metabolism in Helicobacter pylori Rif2
Subsystem of Path2Models BMID000000142817, a genome-scale metabolic model of Helicobacter pylori Rif2. It holds 10 reactions and 7 genes.
The model assigns no subsystems; reactions are grouped by the KEGG pathway of their KEGG reaction, so a group may be only a fragment of its pathway. Arrows are two-way because the pipeline did not curate directions.

1. ATP:thiamine-diphosphate phosphotransferase, EC 2.7.4.15, 2.7.6.2
   Thiamin triphosphate + ADP ⇌ ATP + Thiamine diphosphate  (intracellular)
   Genes: C730_06680

2. ATP:thiamine diphosphotransferase, EC 2.7.6.2
   H(+) + AMP + Thiamine diphosphate ⇌ ATP + Thiamine  (intracellular)
   Genes: C730_06680

3. Thiamin hydrolase, EC 3.5.99.2
   H2O + Thiamine ⇌ H(+) + 4-amino-5-hydroxymethyl-2-methylpyrimidine + 5-(2-hydroxyethyl)-4-methylthiazole  (intracellular)
   Genes: C730_06660

4. ATP:4-amino-5-hydroxymethyl-2-methylpyrimidine 5-phosphotransferase, EC 2.7.1.49
   H(+) + ADP + 4-amino-2-methyl-5-phosphonatomethylpyrimidine(2-) ⇌ ATP + 4-amino-5-hydroxymethyl-2-methylpyrimidine  (intracellular)
   Genes: C730_04335

5. ATP:4-methyl-5-(2-hydroxyethyl)-thiazole 2-phosphotransferase, EC 2.7.1.50
   H(+) + ADP + 4-methyl-5-(2-phosphonatooxyethyl)thiazole(2-) ⇌ ATP + 5-(2-hydroxyethyl)-4-methylthiazole  (intracellular)
   Genes: C730_04340

6. Thiamin-triphosphate phosphohydrolase, EC 3.6.1.28
   Thiamin triphosphate + H2O ⇌ H(+) + Thiamine diphosphate + phosphate  (intracellular)
   Genes: C730_06680

7. L-cysteine:[ThiI] sulfurtransferase, EC 2.8.1.7
   L-cysteine zwitterion + [Enzyme]-cysteine ⇌ L-alanine zwitterion + [Enzyme]-S-sulfanylcysteine  (intracellular)
   Genes: C730_01110

8. ATP:4-amino-2-methyl-5-phosphomethylpyrimidine phosphotransferase, EC 2.7.4.7
   2-Methyl-4-amino-5-hydroxymethylpyrimidine diphosphate + ADP ⇌ ATP + 4-amino-2-methyl-5-phosphonatomethylpyrimidine(2-)  (intracellular)
   Genes: C730_04335

9. 2-methyl-4-amino-5-hydroxymethylpyrimidine-diphosphate:4-methyl-5-(2-phosphoethyl)-thiazole 2-methyl-4-aminopyridine-5-methenyltransferase, EC 2.5.1.3
   H(+) + 2-Methyl-4-amino-5-hydroxymethylpyrimidine diphosphate + 4-methyl-5-(2-phosphonatooxyethyl)thiazole(2-) ⇌ diphosphate(3-) + thiamine(1+) monophosphate(2-)  (intracellular)
   Genes: C730_04330

10. 1-Deoxy-D-xylulose-5-phosphate pyruvate-lyase (carboxylating), EC 2.2.1.7
   H(+) + pyruvate + D-glyceraldehyde 3-phosphate ⇌ CO(2) + 1-deoxy-D-xylulose 5-phosphate(2-)  (intracellular)
   Genes: C730_01795